Generated from BioCyc Pathway/Genome Database (SystemsBioinformatics/pub-data): genome-scale metabolic model of Pseudomonas putida KT2440
File PT1.mat in the GitHub repository SystemsBioinformatics/pub-data.

The model has 2638 reactions, 2521 metabolites and 1088 genes. Metabolites by compartment: CCO-CYTOSOL 2219, CCO-IN 152, CCO-OUT 144, CCO-PM-BAC-NEG 2, CCO-OUT-CCO-IN 2, T 2.

Subsystems (reactions, genes):
- Reactions with no subsystem: 1457, 566
- fatty acid beta-oxidation I: 32, 30
- tRNA charging: 20, 20
- fatty acid elongation -- saturated: 15, 9
- oleate biosynthesis IV (anaerobic): 14, 10
- cob(II)yrinate a,c-diamide biosynthesis I (early cobalt insertion): 14, 2
- nicotinate degradation I: 13, 3
- glucose and glucose-1-phosphate degradation: 12, 2
- NONOXIPENT-PWY, PENTOSE-P-PWY: 11, 5
- PWY-6519, BIOTIN-BIOSYNTHESIS-PWY: 11, 13
- L-histidine biosynthesis: 11, 10
- peptidoglycan maturation (meso-diaminopimelate containing): 11, 3
- cob(II)yrinate a,c-diamide biosynthesis II (late cobalt incorporation): 11, 10
- LIPA-CORESYN-PWY, LPSSYN-PWY: 10, 4
- 4-oxopentanoate degradation: 10, 7
- ethylene biosynthesis III (microbes): 9, 1
- PWY-5137, FAO-PWY: 9, 1
- PWY-6708, UBISYN-PWY: 8, 6
- PWY-6387, PEPTIDOGLYCANSYN-PWY: 8, 10
- GLUCONEO-PWY, GLYCOLYSIS, GLYCOLYSIS-E-D: 8, 12
- flavin biosynthesis I (bacteria and plants): 8, 9
- palmitoleate biosynthesis I (from (5Z)-dodec-5-enoate): 8, 10
- syringate degradation: 8, 4
- phenylacetate degradation I (aerobic): 8, 13
- UTP and CTP dephosphorylation I: 7, 5
- L-isoleucine degradation I: 7, 11
- L-valine degradation I: 7, 12
- L-leucine degradation I: 7, 10
- chitin degradation II (Vibrio): 7, 1
- molybdopterin biosynthesis: 7, 5
- GLYCOGENSYNTH-PWY, PWY-7900, PWY-5941, PWY-7343, GLUCOSE1PMETAB-PWY: 7, 2
- L-lysine degradation V: 7, 4
- acyl-CoA hydrolysis: 6, 9
- stearate biosynthesis II (bacteria and plants): 6, 18
- fatty acid salvage: 6, 19
- NAGLIPASYN-PWY, LPSSYN-PWY, KDO-NAGLIPASYN-PWY: 6, 6
- glycogen biosynthesis III (from alpha-maltose 1-phosphate): 6, 1
- L-tryptophan biosynthesis: 6, 6
- (5Z)-dodecenoate biosynthesis I: 6, 10
- 5-oxo-L-proline metabolism: 6, 3
- pyrroloquinoline quinone biosynthesis: 6, 1
- inosine-5'-phosphate biosynthesis I: 6, 5
- UDPNAGSYN-PWY, OANTIGEN-PWY: 6, 3
- nicotine degradation II (pyrrolidine pathway): 6, 0
- PWY0-1221, ARGDEG-PWY, ORNDEG-PWY: 5, 4
- protein S-nitrosylation and denitrosylation: 5, 1
- L-arginine degradation II (AST pathway): 5, 6
- alginate biosynthesis II (bacterial): 5, 2
- PYRIDOXSYN-PWY, PWY0-845: 5, 5
- PWY-5188, PWY-5918: 5, 6
- PWY-5686, PWY0-162, PWY-7211: 5, 6
- pyoverdine I biosynthesis: 5, 3
- PWY-5097, DAPLYSINESYN-PWY: 5, 8
- pyruvate decarboxylation to acetyl CoA: 5, 6
- adenosylcobalamin salvage from cobalamin: 5, 2
- LEUSYN-PWY, BRANCHED-CHAIN-AA-SYN-PWY: 5, 4
- PWY0-1507, BIOTIN-BIOSYNTHESIS-PWY: 5, 3
- PWY-1269, LPSSYN-PWY, KDO-NAGLIPASYN-PWY: 5, 6
- selenate reduction: 5, 2
- ppGpp biosynthesis: 5, 2
- PWY-6163, ARO-PWY: 5, 5
- glutaryl-CoA degradation: 5, 9
- adenosylcobinamide-GDP biosynthesis from cobyrinate a,c-diamide: 5, 5
- quinate degradation I: 5, 1
- shikimate degradation I: 5, 1
- L-histidine degradation II: 5, 5
- NAD salvage pathway I (PNC VI cycle): 5, 1
- 4-sulfocatechol degradation: 5, 2
- 2-methylcitrate cycle I: 4, 4
- myo-inositol biosynthesis: 4, 1
- queuosine biosynthesis: 4, 4
- proline betaine degradation: 4, 1
- (aminomethyl)phosphonate degradation: 4, 0
- formaldehyde oxidation II (glutathione-dependent): 4, 2
- ARGSYNBSUB-PWY, GLUTORN-PWY, ARGSYN-PWY: 4, 7
- PWY-6147, PWY-6612: 4, 3
- heme a biosynthesis: 4, 1
- SALVADEHYPOX-PWY, PWY-6353: 4, 10
- 8-oxo-(d)GTP detoxification I: 4, 1
- PRPP biosynthesis: 4, 1
- PROSYN-PWY, PWY-3341: 4, 4
- coenzyme A biosynthesis I (prokaryotic): 4, 3
- 5-aminoimidazole ribonucleotide biosynthesis I: 4, 4
- gondoate biosynthesis (anaerobic): 4, 10
- L-lysine degradation IV: 4, 3
- phosphopantothenate biosynthesis I: 4, 6
- purine deoxyribonucleosides salvage: 4, 2
- FERMENTATION-PWY, PWY-5913, TCA, TCA-GLYOX-BYPASS: 4, 3
- PLPSAL-PWY, PWY0-845: 4, 2
- PWY-5667, PWY4FS-8: 4, 4
- creatinine degradation I: 4, 6
- GLYCOLYSIS-E-D, OXIDATIVEPENT-PWY, PENTOSE-P-PWY: 4, 4
- PWY-722, PWY-6993: 4, 4
- DTDPRHAMSYN-PWY, OANTIGEN-PWY: 4, 5
- GDP-mannose biosynthesis: 4, 3
- L-arginine degradation IX (arginine:pyruvate transaminase pathway): 4, 4
- ILEUSYN-PWY, PWY-3001, BRANCHED-CHAIN-AA-SYN-PWY: 4, 15
- GLYCOLYSIS, GLYCOLYSIS-E-D: 4, 0
- PWY-7971, COBALSYN-PWY: 4, 3
- mixed acid fermentation: 4, 1
- L-leucine degradation IV (Stickland reaction): 4, 1
- L-tyrosine degradation I: 4, 4
- glucose degradation (oxidative): 4, 5
- DHGLUCONATE-PYR-CAT-PWY, GLUCOSE1PMETAB-PWY: 4, 2
- PWY-4984, PWY-5686, PWY0-162, PWY-7211, ARGSYN-PWY, ARGSYNBSUB-PWY: 4, 2
- ribose phosphorylation: 3, 2
- PWY-7197, PWY-7184, PWY-7211: 3, 4
- preQ0 biosynthesis: 3, 2
- PWY-7184, PWY-7211: 3, 3
- GLYOXYLATE-BYPASS, FERMENTATION-PWY, PWY-5913, TCA, TCA-GLYOX-BYPASS: 3, 4
- L-selenocysteine biosynthesis I (bacteria): 3, 3
- glyphosate degradation III: 3, 0
- PWY-7805, PWY-7807: 3, 2
- L-phenylalanine degradation I (aerobic): 3, 2
- PWY-7221, PWY-7228: 3, 3
- L-cysteine biosynthesis VII (from S-sulfo-L-cysteine): 3, 1
- trans-4-hydroxy-L-proline degradation II: 3, 3
- gluconeogenesis I: 3, 1
- urate conversion to allantoin I: 3, 3
- folate transformations I: 3, 0
- PWY-6891, PWY-6895: 3, 1
- TCA, TCA-GLYOX-BYPASS: 3, 7
- PWY-5084, TCA, TCA-GLYOX-BYPASS: 3, 5
- biotin-carboxyl carrier protein assembly: 3, 2
- methylglyoxal degradation I: 3, 3
- PWY-2201, 1CMET2-PWY: 3, 3
- uracil degradation I (reductive): 3, 5
- thymine degradation: 3, 5
- PWY-7219, PWY-7229: 3, 3
- L-carnitine degradation III: 3, 1
- PWY-6892, THISYN-PWY: 3, 3
- SERSYN-PWY, SULFATE-CYS-PWY, SER-GLYSYN-PWY: 3, 4
- L-lyxonate degradation: 3, 2
- nitrate reduction V (assimilatory): 3, 2
- allantoin degradation IV (anaerobic): 3, 0
- 2-methyladeninyl adenosylcobamide biosynthesis from adenosylcobinamide-GDP: 3, 3
- 5-methylbenzimidazolyl adenosylcobamide biosynthesis from adenosylcobinamide-GDP: 3, 3
- PWY-5509, COBALSYN-PWY: 3, 3
- 5-methoxybenzimidazolyl adenosylcobamide biosynthesis from adenosylcobinamide-GDP: 3, 3
- adeninyl adenosylcobamide biosynthesis from adenosylcobinamide-GDP: 3, 3
- 5-methoxy-6-methylbenzimidazolyl adenosylcobamide biosynthesis from adenosylcobinamide-GDP: 3, 3
- benzimidazolyl adenosylcobamide biosynthesis from adenosylcobinamide-GDP: 3, 3
- 5-hydroxybenzimidazolyl adenosylcobamide biosynthesis from adenosylcobinamide-GDP: 3, 3
- VALSYN-PWY, BRANCHED-CHAIN-AA-SYN-PWY: 3, 7
- CATECHOL-ORTHO-CLEAVAGE-PWY, PWY-5431, PWY-5417: 3, 4
- oleate beta-oxidation: 3, 10
- D-galacturonate degradation I: 3, 1
- arsenic detoxification (yeast): 3, 3
- PWY-3941, PWY-7574: 3, 1
- ferulate degradation: 3, 2
- tetrahydromonapterin biosynthesis: 3, 1
- L-lysine biosynthesis I: 3, 3
- NAD de novo biosynthesis I (from aspartate): 3, 3
- PROTOCATECHUATE-ORTHO-CLEAVAGE-PWY, PWY-5431: 3, 4
- atrazine degradation I (aerobic): 3, 1
- adenosine nucleotides degradation III: 3, 1
- MANNCAT-PWY, PWY-5659: 3, 3
- UDPNAGSYN-PWY, OANTIGEN-PWY, PWY-5659, GLUCONEO-PWY, GLYCOLYSIS, GLYCOLYSIS-E-D: 3, 2
- D-glucuronate degradation II: 3, 1
- D-galacturonate degradation II: 3, 1
- gallate degradation I: 3, 4
- long-chain fatty acid activation: 3, 8
- curcumin degradation: 2, 1
- CMP phosphorylation: 2, 2
- PWY-7176, PWY-7211, PWY-7208, PWY0-162: 2, 3
- L-phenylalanine degradation II (anaerobic): 2, 4
- PWY-6543, PWY-6612: 2, 4
- SO4ASSIM-PWY, SULFATE-CYS-PWY, PWY-5345: 2, 1
- menaquinol-7 biosynthesis: 2, 1
- NADPHOS-DEPHOS-PWY-1, NADPHOS-DEPHOS-PWY: 2, 1
- D-glucosaminate degradation: 2, 0
- 2-aminoethylphosphonate degradation I: 2, 2
- HOMOSERSYN-PWY, PWY-3001, THRESYN-PWY, PWY-5345, PWY-5097, DAPLYSINESYN-PWY: 2, 3
- PWY-5046, VALDEG-PWY: 2, 4
- KDO-NAGLIPASYN-PWY, KDO-LIPASYN-PWY, LPSSYN-PWY: 2, 2
- fatty acid biosynthesis initiation I: 2, 2
- thioredoxin pathway: 2, 1
- PUTDEG-PWY, ARGDEG-PWY, ORNDEG-PWY: 2, 2
- HEME-BIOSYNTHESIS-II, PWY-5918, HEMESYN2-PWY, PWY0-1415: 2, 2
- GALACTARDEG-PWY, GLUCARDEG-PWY, GLUCARGALACTSUPER-PWY: 2, 1
- GLYCOLATEMET-PWY, GLYCOL-GLYOXDEG-PWY: 2, 2
- L-asparagine biosynthesis III (tRNA-dependent): 2, 3
- PWY-6608, PWY-6353: 2, 6
- heme b biosynthesis II (oxygen-independent): 2, 1
- bis(guanylyl molybdenum cofactor) biosynthesis: 2, 1
- adenine salvage: 2, 3
- L-isoleucine biosynthesis V: 2, 2
- superpathway of (Kdo)2-lipid A biosynthesis: 2, 0
- PWY-6614, PWY-6612: 2, 2
- PWY-5123, UBISYN-PWY, POLYISOPRENSYN-PWY: 2, 1
- ALANINE-VALINESYN-PWY, PWY0-1061: 2, 2
- alginate degradation: 2, 0
- PWY-5667, PWY4FS-8, PWY0-1319, PWY4FS-7: 2, 2
- lipoprotein posttranslational modification: 2, 1
- thiamine triphosphate metabolism: 2, 1
- PWY-5698, PWY-5705, PWY0-41: 2, 3
- pyrimidine deoxyribonucleotides dephosphorylation: 2, 2
- PWY-6891, PWY-6895, PWY-6892, THISYN-PWY: 2, 1
- N-end rule pathway I (prokaryotic): 2, 1
- ARGDEG-III-PWY, PWY-43: 2, 1
- GLYCLEAV-PWY, PWY-2201, 1CMET2-PWY: 2, 6
- PWY-5194, PWY-7377, PWY-7376: 2, 2
- glutathione biosynthesis: 2, 2
- two-component alkanesulfonate monooxygenase: 2, 3
- PWY0-1319, PWY4FS-7: 2, 4
- PWY-4984, ARGSYN-PWY, ARGSYNBSUB-PWY: 2, 2
- glutaminyl-tRNAgln biosynthesis via transamidation: 2, 3
- HOMOSER-THRESYN-PWY, THRESYN-PWY, PWY-3001: 2, 3
- HEME-BIOSYNTHESIS-II, PWY-5918, PWY0-1415: 2, 2
- L-phenylalanine biosynthesis I: 2, 1
- N6-L-threonylcarbamoyladenosine37-modified tRNA biosynthesis: 2, 1
- pyrimidine ribonucleosides salvage II: 2, 1
- glutathione-peroxide redox reactions: 2, 1
- PWY0-1280, GLYCOL-GLYOXDEG-PWY: 2, 2
- HOMOCYSDEGR-PWY, PWY-6292: 2, 1
- lipoate biosynthesis and incorporation III (Bacillus): 2, 1
- PWY0-1477, FERMENTATION-PWY: 2, 2
- nitrate reduction X (dissimilatory, periplasmic): 2, 1
- nitrate reduction IX (dissimilatory): 2, 2
- PWY-701, ILEUSYN-PWY, PWY-3001, BRANCHED-CHAIN-AA-SYN-PWY, HOMOCYSDEGR-PWY, PWY-6292: 2, 0
- urea degradation I: 2, 1
- S-adenosyl-L-methionine salvage I: 2, 0
- phosphatidylethanolamine biosynthesis I: 2, 3
- PWY-5344, HSERMETANA-PWY, PWY-5345: 2, 2
- PWY-6164, ARO-PWY: 2, 4
- GLUT-REDOX-PWY, PWY-7870: 2, 0
- BETSYN-PWY, CHOLINE-BETAINE-ANA-PWY, P542-PWY: 2, 3
- PWY-5653, PYRIDNUCSAL-PWY, PWY-7761, PYRIDNUCSYN-PWY: 2, 2
- PWY-6890, PWY-6895, THISYN-PWY: 2, 2
- acrylonitrile degradation I: 2, 1
- PWY-7185, PWY-7176, PWY-7211, PWY-7208, PWY0-162: 2, 1
- PWY-5785, POLYISOPRENSYN-PWY: 2, 2
- KDOSYN-PWY, LPSSYN-PWY, KDO-NAGLIPASYN-PWY: 2, 1
- HOMOSERSYN-PWY, PWY-3001, THRESYN-PWY, PWY-5345: 2, 2
- parathion degradation: 2, 1
- benzoate degradation I (aerobic): 2, 4
- peptidoglycan biosynthesis I (meso-diaminopimelate containing): 2, 2
- PWY-5340, SO4ASSIM-PWY, SULFATE-CYS-PWY, PWY-5345: 2, 2
- SERDEG-PWY, LCYSDEG-PWY: 2, 0
- ORNDEG-PWY, PWY-46: 1, 1
- thiamine salvage I: 1, 0
- PWY-7224, PWY-7227, PWY-7229: 1, 1
- PPGPPMET-PWY, PWY-7221, PWY-7228: 1, 1
- PWY0-42, PWY-3941: 1, 1
- PWY-7224, PWY-7226, PWY-7228: 1, 1
- L-lysine biosynthesis VI: 1, 1
- PWY0-1329, PWY0-1544, PWY0-1561: 1, 4
- PWY-7909, PWY-2201, 1CMET2-PWY: 1, 2
- Exchange and demand reactions: 1, 0
- PWY-7909, PWY-6613, PWY-2201, 1CMET2-PWY: 1, 2
- acyl-[acyl-carrier protein] thioesterase pathway: 1, 1
- PWY0-1264, PWY-4381: 1, 2
- PWY-5366, PWY-6282: 1, 1
- PWY0-823, ARGDEG-PWY, PWY-40: 1, 2
- NAD phosphorylation and dephosphorylation: 1, 2
- L-ornithine degradation I (L-proline biosynthesis): 1, 3
- 5,6-dimethylbenzimidazole biosynthesis I (aerobic): 1, 1
- guanine and guanosine salvage II: 1, 0
- fructose degradation: 1, 1
- PWY-6620, PWY-6608, PWY-6353: 1, 0
- PWY-5653, PYRIDNUCSYN-PWY: 1, 1
- superpathway of ornithine degradation: 1, 0
- FERMENTATION-PWY, GLYCOLYSIS, GLYCOLYSIS-E-D: 1, 2
- PWY-5694, PWY-5705: 1, 1
- PWY-5697, PWY-5694, PWY-5698, PWY-5705, PWY0-41: 1, 1
- glycogen biosynthesis I (from ADP-D-Glucose): 1, 0
- phosphatidylcholine biosynthesis VI: 1, 1
- SALVADEHYPOX-PWY, PWY-6608, PWY-5695, PWY-6353: 1, 4
- L-glutamate degradation I: 1, 1
- mannitol degradation I: 1, 1
- PWY-7805, PWY-7807, PWY-6610: 1, 1
- PWY-5783, UBISYN-PWY, POLYISOPRENSYN-PWY: 1, 1
- PWY-5697, PWY-5694: 1, 0
- PWY-2161, PWY-2201: 1, 0
- GLYSYN-PWY, SER-GLYSYN-PWY, PWY-2161, PWY-2201, 1CMET2-PWY: 1, 2
- GLYOXYLATE-BYPASS, FERMENTATION-PWY, PWY-5913, TCA, TCA-GLYOX-BYPASS, GLUCONEO-PWY: 1, 1
- glyphosate degradation II: 1, 1
- PWY0-1329, PWY0-1353: 1, 3
- RIBOSYN2-PWY, PWY-5523: 1, 1
- PWY-1781, PWY-3941: 1, 1
- PWY-5913, TCA, TCA-GLYOX-BYPASS: 1, 2
- PWY0-823, ARGDEG-PWY, PWY0-1299, PWY-40, ARGDEG-III-PWY, PWY-43: 1, 1
- PWY-5951, PWY3O-246: 1, 1
- ethanolamine utilization: 1, 2
- PWY-5122, PWY-5123, UBISYN-PWY, POLYISOPRENSYN-PWY: 1, 1
- PYRIDOXSYN-PWY, PWY0-845, PWY-6891, PWY-6895, PWY-6892, THISYN-PWY: 1, 1
- PWY-6896, PWY-6893, PWY-6895, PWY-6894, THISYN-PWY: 1, 1
- palmitoleate biosynthesis II (plants and bacteria): 1, 1
- formate oxidation to CO2: 1, 3
- PWY-5188, PWY-5918, TRNA-CHARGING-PWY: 1, 1
- pyrimidine deoxyribonucleotide phosphorylation: 1, 2
- sulfide oxidation I (to sulfur globules): 1, 1
- PWY-7909, PWY-2201: 1, 3
- L-lysine degradation I: 1, 1
- GLYOXYLATE-BYPASS, TCA-GLYOX-BYPASS: 1, 1
- PWY4FS-7, PWY4FS-8: 1, 1
- PWY-2622, PWY-7900: 1, 2
- hydrogen sulfide biosynthesis I: 1, 0
- trehalose biosynthesis V: 1, 1
- ARGASEDEG-PWY, PWY-3341: 1, 1
- OXIDATIVEPENT-PWY, PENTOSE-P-PWY: 1, 1
- GLYOXYLATE-BYPASS, TCA-GLYOX-BYPASS, GLYOXDEG-PWY, GLYCOL-GLYOXDEG-PWY: 1, 1
- PYRIDNUCSAL-PWY, PWY-7761: 1, 1
- formaldehyde oxidation IV (thiol-independent): 1, 4
- ALANINE-SYN2-PWY, PWY0-1061: 1, 1
- ATP biosynthesis: 1, 0
- PWY-5046, LEU-DEG2-PWY, VALDEG-PWY, ILEUDEG-PWY: 1, 6
- siroheme biosynthesis: 1, 1
- PWY-5194, PWY-7377: 1, 1
- methanesulfonate degradation: 1, 1
- PWY-2361, PWY-5431, PWY-5417: 1, 2
- GLUTDEG-PWY, ASPASN-PWY: 1, 1
- PWY-6536, PWY-6537, PWY-6535, 4AMINOBUTMETAB-PWY, ARGDEG-PWY: 1, 2
- PWY-5755, UBISYN-PWY: 1, 1
- PWY-4081, DETOX1-PWY-1: 1, 0
- PWY-6854, DETOX1-PWY-1: 1, 0
- PWY0-1477, FERMENTATION-PWY, PWY66-21: 1, 2
- choline-O-sulfate degradation: 1, 1
- UDP-alpha-D-glucose biosynthesis I: 1, 1
- xanthine and xanthosine salvage: 1, 1
- PWY-5280, PWY-5283: 1, 0
- ASPARTATE-DEG1-PWY, PWY-5913, ASPARTATESYN-PWY, PWY-5345, THRESYN-PWY, PWY-3001, GLUTDEG-PWY, ASPASN-PWY: 1, 3
- ASPARAGINESYN-PWY, ASPASN-PWY, ASPARAGINE-BIOSYNTHESIS, PWY0-1325: 1, 1
- ASPARAGINE-BIOSYNTHESIS, PWY0-1325: 1, 1
- cyanophycin metabolism: 1, 1
- GLYCLEAV-PWY, GLYCINE-SYN2-PWY, PWY-2201, 1CMET2-PWY: 1, 2
- GLUTORN-PWY, ARGSYN-PWY: 1, 2
- 1CMET2-PWY, PWY-7184, PWY-7211: 1, 1
- PHOSPHONOTASE-PWY, PWY0-1477, FERMENTATION-PWY: 1, 0
- GLYOXDEG-PWY, GLYCOLATEMET-PWY, GLYCOL-GLYOXDEG-PWY: 1, 3
- vanillin and vanillate degradation II: 1, 1
- DETOX1-PWY, DETOX1-PWY-1: 1, 3
- METHIONINE-DEG1-PWY, PWY-6292, PWY-5041, PWY-6151: 1, 0
- PWY-7962, PWY-7971, COBALSYN-PWY: 1, 1
- PWY-6599, PWY-6620: 1, 2
- PWY-7206, PWY-7184, PWY-7211: 1, 3
- PWY-6497, GALACTARDEG-PWY, GLUCARGALACTSUPER-PWY: 1, 2
- PWY-6497, PWY-6499, PWY-6501, PWY-6486: 1, 1
- PWY-6986, GALACTUROCAT-PWY: 1, 0
- GLUTAMINDEG-PWY, HISTSYN-PWY, PWY-7185, PWY-7176, PWY-7208, ASPARAGINE-BIOSYNTHESIS, PWY0-1325, PWY-7221, PWY-7228, PWY-5686, PWY0-162, PWY-7211, ARGSYN-PWY, ARGSYNBSUB-PWY, GLUTSYN-PWY, AMMASSIM-PWY, GLUTAMINEFUM-PWY: 1, 11
- GLUTSYNIII-PWY, PWY-5675, PWY-5913, GLUTSYN-PWY, AMMASSIM-PWY, GLUTAMINEFUM-PWY: 1, 3
- GLUTSYN-PWY, AMMASSIM-PWY, GLUTAMINEFUM-PWY: 1, 2
- glutathione-glutaredoxin redox reactions: 1, 2
- PWY-5108, ILEUSYN-PWY, PWY-3001, BRANCHED-CHAIN-AA-SYN-PWY, ILEUDEG-PWY: 1, 1
- ALANINE-VALINESYN-PWY, PWY0-1061, VALSYN-PWY, BRANCHED-CHAIN-AA-SYN-PWY, VALDEG-PWY: 1, 1
- LEU-DEG2-PWY, PWY-7767, LEUSYN-PWY, BRANCHED-CHAIN-AA-SYN-PWY: 1, 1
- methylamine degradation I: 1, 3
- GLNSYN-PWY, AMMASSIM-PWY, PWY-5675: 1, 4
- PWY-6613, PWY-6121: 1, 1
- O-antigen building blocks biosynthesis (E. coli): 1, 0
- NAD salvage pathway II (PNC IV cycle): 1, 1
- guanylyl molybdenum cofactor biosynthesis: 1, 1
- PWY-5695, PWY-6353: 1, 5
- D-gluconate degradation: 1, 1
- NAD biosynthesis from 2-amino-3-carboxymuconate semialdehyde: 1, 0
- menaquinol-9 biosynthesis: 1, 1
- menaquinol-8 biosynthesis: 1, 1
- indole-3-acetate biosynthesis IV (bacteria): 1, 0
- indole-3-acetate biosynthesis III (bacteria): 1, 0
- formaldehyde oxidation VII (THF pathway): 1, 0
- PWY-7098, PWY-7097: 1, 1
- menaquinol-6 biosynthesis: 1, 1
- PWY-5886, TYRFUMCAT-PWY: 1, 2
- ANAPHENOXI-PWY, PHESYN: 1, 2
- PWY0-1433, PWY-6147, PWY-6612, PWY-6703: 1, 3
- PWY-1781, PWY-7574: 1, 2
- PWY-7183, PWY-7208, PWY-7194: 1, 2
- METHIONINE-DEG1-PWY, PWY-6292, PWY-5041: 1, 1
- METHIONINE-DEG1-PWY, PWY-6292, PWY-5041, SAM-PWY, PWY-6151: 1, 1
- L-proline degradation I: 1, 1
- ARGASEDEG-PWY, PROUT-PWY: 1, 1
- PROUT-PWY, PROSYN-PWY, PWY-3341: 1, 0
- proline to cytochrome bo oxidase electron transfer: 1, 1
- FERMENTATION-PWY, PWY-5913: 1, 1
- paraoxon degradation: 1, 1
- thiosulfate disproportionation IV (rhodanese): 1, 2
- methyl parathion degradation: 1, 1
- propanoyl-CoA degradation II: 1, 0
- beta-alanine biosynthesis II: 1, 0
- PWY-2361, PWY-5431, PWY-5417, PWY0-321: 1, 3
- PWY-7194, PWY-7195: 1, 1
- CATECHOL-ORTHO-CLEAVAGE-PWY, PWY-5417, PROTOCATECHUATE-ORTHO-CLEAVAGE-PWY, PWY-5431: 1, 1
- GALACTARDEG-PWY, GLYCOLATEMET-PWY, GLYCOL-GLYOXDEG-PWY, GLUCARDEG-PWY, GLUCARGALACTSUPER-PWY: 1, 1
- PWY-3161, PWY-5025: 1, 1
- L-serine degradation: 1, 4
- vanillin and vanillate degradation I: 1, 2
- UDP-alpha-D-galactose biosynthesis: 1, 1
- ARGASEDEG-PWY, PWY-4984: 1, 0
- PWY-6537, 4AMINOBUTMETAB-PWY, ARGDEG-PWY, PWY-6993: 1, 2
- PWY-6535, 4AMINOBUTMETAB-PWY, ARGDEG-PWY: 1, 2
- L-arginine biosynthesis II (acetyl cycle): 1, 1
- PWY-6163, ARO-PWY, QUINATEDEG-PWY: 1, 3
- lipoate biosynthesis and incorporation I: 1, 1
- PWY-6497, PWY-6499, PWY-5159, PWY-6501, PWY-6486: 1, 3
- PWY-6987, PWY0-501: 1, 1
- PWY-6893, PWY-6895: 1, 2
- PWY-6894, THISYN-PWY: 1, 2
- L-methionine degradation II: 1, 1
- UDP-alpha-D-glucuronate biosynthesis (from UDP-glucose): 1, 1
- PWY-6499, GLUCARDEG-PWY, GLUCARGALACTSUPER-PWY: 1, 1
- partial TCA cycle (obligate autotrophs): 1, 0
- PWY-7185, PWY-7184, PWY-7211: 1, 0
- PWY-5686, PWY0-162, PWY-7211, ARGSYN-PWY, ARGSYNBSUB-PWY: 1, 2
- succinate to cytochrome bd oxidase electron transfer: 1, 1
- PWY0-1313, PWY66-21: 1, 2
- urea degradation II: 1, 3
- SALVPURINE2-PWY, PWY-5695, PWY-6353: 1, 1
- cyclopropane fatty acid (CFA) biosynthesis: 1, 1
- ethanol degradation II: 1, 3
- PWY-7226, PWY-7228: 1, 2
- PWY-7227, PWY-7229: 1, 2
- PYRIDOXSYN-PWY, PLPSAL-PWY, PWY0-845: 1, 1
- PWY-7870, CYSTSYN-PWY, SULFATE-CYS-PWY: 1, 4
- PWY-4984, ARGSYN-PWY, ARGSYNBSUB-PWY, CITRULLINE-DEG-PWY, ARGDEGRAD-PWY: 1, 2
- PWY-4261, PWY0-381: 1, 1
- QUINATEDEG-PWY, SHIKIMATEDEG-PWY: 1, 1
- GALLATE-DEGRADATION-II-PWY, PWY-6339: 1, 1
- PWY-5695, PWY-6353, PWY-7221, PWY-7228: 1, 1
- PWY-7310, GALACTUROCAT-PWY, ENTNER-DOUDOROFF-PWY, GLYCOLYSIS-E-D: 1, 1
- PWY-5041, PWY-6151, HSERMETANA-PWY, PWY-5345: 1, 2
- ENTNER-DOUDOROFF-PWY, GLYCOLYSIS-E-D: 1, 1
- L-arginine degradation V (arginine deiminase pathway): 1, 1
- CITRULLINE-DEG-PWY, ARGDEGRAD-PWY, PWY0-41: 1, 1
- L-cysteine degradation II: 1, 1
- CYSTSYN-PWY, SULFATE-CYS-PWY: 1, 2
- pyrimidine ribonucleosides salvage III: 1, 1
- ASPASN-PWY, ASPARAGINE-DEG1-PWY: 1, 2
- DETOX1-PWY, PWY-6854, DETOX1-PWY-1: 1, 2
- PWY0-1021, PWY0-1061, PWY-6891, PWY-6895, PWY-6892, THISYN-PWY, PWY-6823: 1, 3
- [2Fe-2S] iron-sulfur cluster biosynthesis: 1, 3